# Phospholipid Biosynthesis CL(15:0cycw5/17:0cycw7/16:0/16:0) (SMP0121473, PW122781)

Organism: Pseudomonas aeruginosa
Category: Metabolite Pathway / Metabolic
Propagated by homology from SMP0001161

## Steps
1. Dihydroxyacetone phosphate + Hydrogen Ion + NADPH => NADP + Glycerol 3-phosphate; enzyme: glycerol-3-phosphate dehydrogenase (aerobic); EC 1.1.1.94
2. Glycerol 3-phosphate + 9,10-Methylenetetradecanoyl-CoA => Coenzyme A + LPA(15:0cycw5/0:0); enzyme: Glycerol-3-phosphate acyltransferase (plsB)
3. LPA(15:0cycw5/0:0) + acyl-[acp] => a holo-[acyl-carrier protein] + PA(15:0cycw5/17:0cycw7); EC 2.3.1.51
4. Cytidine triphosphate + Hydrogen Ion + PA(15:0cycw5/17:0cycw7) => CDP-DG(15:0cycw5/17:0cycw7) + Pyrophosphate
5. CDP-DG(15:0cycw5/17:0cycw7) + L-Serine => Cytidine monophosphate + Hydrogen Ion + PS(15:0cycw5/17:0cycw7)
6. Hydrogen Ion + PS(15:0cycw5/17:0cycw7) => Carbon dioxide + PE(15:0cycw5/17:0cycw7); enzyme: Phosphatidylserine decarboxylase proenzyme (psd)
7. LPA(15:0cycw5/0:0) + 9,10-Methylenehexadecanoyl-CoA => Coenzyme A + PA(15:0cycw5/17:0cycw7)
8. acyl-[acp] + Glycerol 3-phosphate => a holo-[acyl-carrier protein] + LPA(15:0cycw5/0:0); enzyme: Glycerol-3-phosphate acyltransferase (plsB); EC 2.3.1.15
9. Glycerol 3-phosphate + CDP-DG(16:0/16:0) => Cytidine monophosphate + Hydrogen Ion + PGP(16:0/16:0)
10. Water + PGP(16:0/16:0) => PG(16:0/16:0) + Phosphate; enzyme: phosphatidylglycerophosphatase
11. PG(16:0/16:0) + PE(15:0cycw5/17:0cycw7) => Ethanolamine + CL(15:0cycw5/17:0cycw7/16:0/16:0)
12. PG(16:0/16:0) + PG(15:0cycw5/17:0cycw7) => Glycerol + CL(15:0cycw5/17:0cycw7/16:0/16:0); enzyme: cardiolipin synthase (clsA); EC 2.7.8.-

## Linked pathways
Glycolysis and Pyruvate Dehydrogenase (SMP0000807) via Dihydroxyacetone phosphate

## Proteins
Cardiolipin synthase A (clsA, B7V5T6); acyl-[acp]; Phosphatidylserine decarboxylase proenzyme (psd, A6VD70); Glycerol-3-phosphate acyltransferase (plsB, B7V2U0)

## Metabolites
9,10-Methylenehexadecanoyl-CoA; 9,10-Methylenetetradecanoyl-CoA; CDP-DG(15:0cycw5/17:0cycw7); CDP-DG(16:0/16:0); CL(15:0cycw5/17:0cycw7/16:0/16:0); Carbon dioxide; Coenzyme A; Cytidine monophosphate; Cytidine triphosphate; Dihydroxyacetone phosphate; Ethanolamine; Glycerol; Glycerol 3-phosphate; Hydrogen Ion; L-Serine; LPA(15:0cycw5/0:0); NADP; NADPH; PA(15:0cycw5/17:0cycw7); PE(15:0cycw5/17:0cycw7); PG(15:0cycw5/17:0cycw7); PG(16:0/16:0); PGP(16:0/16:0); PS(15:0cycw5/17:0cycw7); Phosphate; Pyrophosphate; Water; a holo-[acyl-carrier protein]

## Summary
Phospholipids are membrane components in P. aeruginosa. All phospholipids contain sn-glycerol-3-phosphate esterified with fatty acids at the sn-1 and sn-2 positions. The reaction starts from a glycerone phosphate (dihydroxyacetone phosphate) produced in glycolysis. The glycerone phosphate is transformed into an sn-glycerol 3-phosphate (glycerol 3 phosphate) by NADPH-driven glycerol-3-phosphate dehydrogenase. sn-Glycerol 3-phosphate is transformed to a 1-acyl-sn-glycerol 3-phosphate (lysophosphatidic acid). This can be achieved by an sn-glycerol-3-phosphate acyltransferase that interacts either with a long-chain acyl-CoA or with an acyl-[acp]. The 1-acyl-sn-glycerol 3-phosphate is transformed into a 1,2-diacyl-sn-glycerol 3-phosphate (phosphatidic acid) through a 1-acylglycerol-3-phosphate O-acyltransferase. This compound is then converted into a CPD-diacylglycerol through a CTP phosphatidate cytididyltransferase. CPD-diacylglycerol can be transformed either into an L-1-phosphatidylserine or an L-1-phosphatidylglycerol-phosphate through a phosphatidylserine synthase or a phosphatidylglycerophosphate synthase, respectively. The L-1-phosphatidylserine transforms into L-1-phosphatidylethanolamine through a phosphatidylserine decarboxylase. On the other hand, L-1-phosphatidylglycerol-phosphate gets transformed into an L-1-phosphatidyl-glycerol through a phosphatidylglycerophosphatase. These 2 products combine to produce a cardiolipin and an ethanolamine. The L-1 phosphatidyl-glycerol can also interact with cardiolipin synthase resulting in a glycerol and a cardiolipin.

## References
PMID 17038190, PMID 28767643, PMID 8654980, PMID 10984043, PMID 19047519